One subsystem of AGORA2 Escherichia coli P0301867 11, a genome-scale metabolic model of Escherichia coli P0301867 11, version 2.01: 3 reactions and 2 genes.

- NADH + 2 Nitric oxide + 2 O2 -> H+ + NAD+ + 2 Nitrate in the cytosol. nitric oxide dioxygenase (EC 1.14.12.17), encoded by 1116072.3.2800_88.peg.
- NADPH + 2 Nitric oxide + 2 O2 -> H+ + NADP+ + 2 Nitrate in the cytosol. nitric oxide dioxygenase (EC 1.14.12.17), encoded by 1116072.3.2800_88.peg.
- H2O + 2 H+ + (-)-Ureidoglycolate -> CO2 + glyoxylate + 2 Ammonium in the cytosol. Ureidoglycolate hydrolase (EC 3.5.3.19), encoded by ECP030186711_RS03185.

Subsystem: Nitrogen metabolism